One subsystem of Unified Creole Potato Metabolic Model (oquinterol/GEMs-Phureja-Creole), a genome-scale metabolic model of an organism or community that the file does not name: 3 reactions.
The model file names no subsystems; reactions are grouped by the subsystem or pathway that their identifiers have in BiGG, VMH, KEGG or MetaCyc, so a group may be only a fragment of its pathway.

- Isopentenyldiphosphate + Geranylgeranyl diphosphate <=> PPi + H+ + pendp in the d0. GGTT (EC 2.5.1.81), no gene assigned.
- Isopentenyldiphosphate + Geranylgeranyl diphosphate <=> PPi + H+ + pendp in the m0. GGTT (EC 2.5.1.81), no gene assigned.
- Isopentenyldiphosphate + Geranylgeranyl diphosphate <=> PPi + H+ + pendp in the r0. GGTT (EC 2.5.1.81), no gene assigned.

Subsystem: ophiobolin F biosynthesis